One subsystem of EMBL GEMs Lactobacillus kalixensis DSM 16043, a genome-scale metabolic model of Lactobacillus kalixensis DSM 16043: 3 reactions and 1 gene.
The model file names no subsystems; reactions are grouped by the subsystem or pathway that their identifiers have in BiGG, VMH, KEGG or MetaCyc, so a group may be only a fragment of its pathway.

reaction | equation | compartment | EC | gene rule | PMID
Butyrate kinase | ATP + Butyrate (n-C4:0) → ADP + Butanoyl phosphate | cytosol | 2.7.2.7 | - | -
Phosphate butyryltransferase | Butanoyl-CoA + Phosphate ⇌ CoA + Butanoyl phosphate | cytosol | 2.3.1.19 | WP_057798328.1 | -
HCO3 equilibration reaction | CO2 + H2O ⇌ H+ + Bicarbonate | cytosol | 4.2.1.1 | none (spontaneous) | -

Subsystem: Butanoate metabolism